Methylglyoxal Degradation II (SMP0531088)

Organism: Salmonella enterica subsp. enterica serovar Typhimurium str. LT2
Category: Metabolite Pathway / Metabolic
Propagated by homology from SMP0002096

Description
The most common pathway for methylglyoxal detoxification is the glyoxalase system, which is composed of two enzymes that together convert methylglyoxal to (R)-lactate in the presence of glutathione. However, in E. coli, a single enzyme, glyoxalase III, catalyzes this conversion in a single step without involvement of glutathione. Activity of glyoxalase III increases at the transition to stationary phase and expression is dependent on RpoS, suggesting that this pathway may be important during stationary phase. (EcoCyc)